Biotin metabolism - Pandoraea pnomenusa
KEGG pathway prb00780
Organism: Pandoraea pnomenusa (Prokaryotes > Bacteria > Betaproteobacteria > Pandoraea)
Projected from a reference pathway through KEGG orthologs, so not all of it need apply to this organism.
Class: Metabolism > Metabolism of cofactors and vitamins

Biotin biosynthesis, pimeloyl-ACP/CoA => biotin (module M00123, complete in this genome)
1. Pimeloyl-[acyl-carrier protein] => 8-Amino-7-oxononanoate. Pimeloyl-[acyl-carrier protein] + L-Alanine <=> 8-Amino-7-oxononanoate + Acyl-carrier protein + CO2 (R10124, EC 2.3.1.47). Catalysed by 8-amino-7-oxononanoate synthase: X636_12515.
2. New starting compound: Pimeloyl-CoA => 8-Amino-7-oxononanoate. Pimeloyl-CoA + L-Alanine <=> 8-Amino-7-oxononanoate + CoA + CO2 (R03210, EC 2.3.1.47). Catalysed by 8-amino-7-oxononanoate synthase: X636_12515.
3. 8-Amino-7-oxononanoate => 7,8-Diaminononanoate. S-Adenosyl-L-methionine + 8-Amino-7-oxononanoate <=> S-Adenosyl-4-methylthio-2-oxobutanoate + 7,8-Diaminononanoate (R03231, EC 2.6.1.62). Catalysed by adenosylmethionine---8-amino-7-oxononanoate aminotransferase: X636_12520.
4. 7,8-Diaminononanoate => Dethiobiotin. ATP + 7,8-Diaminononanoate + CO2 <=> ADP + Orthophosphate + Dethiobiotin (R03182, EC 6.3.3.3). Catalysed by dethiobiotin synthetase: X636_12510.
5. Dethiobiotin => Biotin. Dethiobiotin + Sulfur donor + 2 S-Adenosyl-L-methionine + 2 e- + 2 H+ <=> Biotin + 2 L-Methionine + 2 5'-Deoxyadenosine (R01078, EC 2.8.1.6). Catalysed by biotin synthase: X636_12505.

Pimeloyl-ACP biosynthesis, BioC-BioH pathway, malonyl-ACP => pimeloyl-ACP (module M00572, partly present)
1. Malonyl-[acyl-carrier protein] => Malonyl-[acp] methyl ester. S-Adenosyl-L-methionine + Malonyl-[acyl-carrier protein] <=> S-Adenosyl-L-homocysteine + Malonyl-[acp] methyl ester (R09543, EC 2.1.1.197). Catalysed by malonyl-CoA O-methyltransferase: X636_12985.
2. Malonyl-[acp] methyl ester => 3-Ketoglutaryl-[acp] methyl ester. Malonyl-[acp] methyl ester + Malonyl-[acyl-carrier protein] <=> 3-Ketoglutaryl-[acp] methyl ester + CO2 + Acyl-carrier protein (R10115, EC 2.3.1.179). Catalysed by 3-oxoacyl-[acyl-carrier-protein] synthase II: X636_06015.
3. 3-Ketoglutaryl-[acp] methyl ester => 3-Hydroxyglutaryl-[acp] methyl ester. 3-Ketoglutaryl-[acp] methyl ester + NADPH + H+ <=> 3-Hydroxyglutaryl-[acp] methyl ester + NADP+ (R10116, EC 1.1.1.100). Catalysed by 3-oxoacyl-[acyl-carrier protein] reductase: X636_01325, X636_04595, X636_05165, X636_05670, fabG (X636_06025), X636_08465, fabG (X636_16975), X636_21180, X636_24305.
4. 3-Hydroxyglutaryl-[acp] methyl ester => Enoylglutaryl-[acp] methyl ester. 3-Hydroxyglutaryl-[acp] methyl ester <=> Enoylglutaryl-[acp] methyl ester + H2O (R10117, EC 4.2.1.59). Catalysed by 3-hydroxyacyl-[acyl-carrier-protein] dehydratase: X636_21860.
5. Enoylglutaryl-[acp] methyl ester => Glutaryl-[acp] methyl ester. Reaction R10118. No gene is listed for this step.
6. Glutaryl-[acp] methyl ester => 3-Ketopimeloyl-[acp] methyl ester. Glutaryl-[acp] methyl ester + Malonyl-[acyl-carrier protein] <=> 3-Ketopimeloyl-[acp] methyl ester + CO2 + Acyl-carrier protein (R10119, EC 2.3.1.179). Catalysed by 3-oxoacyl-[acyl-carrier-protein] synthase II: X636_06015.
7. 3-Ketopimeloyl-[acp] methyl ester => 3-Hydroxypimeloyl-[acp] methyl ester. 3-Ketopimeloyl-[acp] methyl ester + NADPH + H+ <=> 3-Hydroxypimeloyl-[acp] methyl ester + NADP+ (R10120, EC 1.1.1.100). Catalysed by 3-oxoacyl-[acyl-carrier protein] reductase: X636_01325, X636_04595, X636_05165, X636_05670, fabG, X636_08465, X636_21180, X636_24305.
8. 3-Hydroxypimeloyl-[acp] methyl ester => Enoylpimeloyl-[acp] methyl ester. 3-Hydroxypimeloyl-[acp] methyl ester <=> Enoylpimeloyl-[acp] methyl ester + H2O (R10121, EC 4.2.1.59). Catalysed by 3-hydroxyacyl-[acyl-carrier-protein] dehydratase: X636_21860.
9. Enoylpimeloyl-[acp] methyl ester => Pimeloyl-[acyl-carrier protein] methyl ester. Reaction R10122. No gene is listed for this step.
10. Pimeloyl-[acyl-carrier protein] methyl ester => Pimeloyl-[acyl-carrier protein]. Reaction R09725. No gene is listed for this step.

Further reactions
- 8-Amino-7-(carboxyamino)nonanoate => Dethiobiotin. 8-Amino-7-(carboxyamino)nonanoate + ATP <=> Dethiobiotin + ADP + Orthophosphate (R12934, EC 6.3.3.3). Catalysed by dethiobiotin synthetase: X636_12510.
- Biotin => Biotinyl-5'-AMP. ATP + Biotin <=> Diphosphate + Biotinyl-5'-AMP (R01074, EC 6.3.4.15). Catalysed by BirA family transcriptional regulator, biotin operon repressor / biotin---[acetyl-CoA-carboxylase] ligase: X636_12735.
- Biotinyl-5'-AMP => Holo-[carboxylase]. Biotinyl-5'-AMP + Apo-[carboxylase] <=> AMP + Holo-[carboxylase] (R05145, EC 6.3.4.15). Catalysed by BirA family transcriptional regulator, biotin operon repressor / biotin---[acetyl-CoA-carboxylase] ligase: X636_12735.

Modules complete in this genome
- Biotin biosynthesis, pimeloyl-ACP/CoA => biotin (M00123)
